# Cardiolipin Biosynthesis CL(i-12:0/a-13:0/a-21:0/i-14:0) (SMP0049526, PW050434)

Organism: Homo sapiens
Category: Metabolite Pathway / Disease

## Description
Cardiolipin (CL) is an important component of the inner mitochondrial membrane where it constitutes about 20% of the total lipid composition. It is essential for the optimal function of numerous enzymes that are involved in mitochondrial energy metabolism. (Wikipedia) Cardiolipin biosynthesis occurs mainly in the mitochondria, but there also exists an alternative synthesis route for CDP-diacylglycerol that takes place in the endoplasmic reticulum. This second route may supplement this pathway. All membrane-localized enzymes are coloured dark green in the image. First, dihydroxyacetone phosphate (or glycerone phosphate) from glycolysis is used by the cytosolic enzyme glycerol-3-phosphate dehydrogenase [NAD(+)] to synthesize sn-glycerol 3-phosphate. Second, the mitochondrial outer membrane enzyme glycerol-3-phosphate acyltransferase esterifies an acyl-group to the sn-1 position of sn-glycerol 3-phosphate to form 1-acyl-sn-glycerol 3-phosphate (lysophosphatidic acid or LPA). Third, the enzyme 1-acyl-sn-glycerol-3-phosphate acyltransferase converts LPA into phosphatidic acid (PA or 1,2-diacyl-sn-glycerol 3-phosphate) by esterifying an acyl-group to the sn-2 position of the glycerol backbone. PA is then transferred to the inner mitochondrial membrane to continue cardiolipin synthesis. Fourth, magnesium-dependent phosphatidate cytidylyltransferase catalyzes the conversion of PA into CDP-diacylglycerol. Fifth, CDP-diacylglycerol--glycerol-3-phosphate 3-phosphatidyltransferase synthesizes phosphatidylglycerophosphate (PGP). Sixth, phosphatidylglycerophosphatase and protein-tyrosine phosphatase dephosphorylates PGP to form phosphatidylglycerol (PG). Last, cardiolipin synthase catalyzes the synthesis of cardiolipin by transferring a phosphatidyl group from a second CDP-diacylglycerol to PG. It requires a divalent metal cation cofactor. Newly synthesized cardiolipins undergo remodeling, a process carried out by the enzyme tafazzin. A mutated tafazzin gene disrupts this post-synthetic remodeling and causes Barth syndrome (BTHS), an X-linked human disease (PMID: 16973164). BTHS patients seem to lack acyl specificity and consequently, many potential cardiolipin species can exist (PMID: 16226238).

## Steps
1. NADH + Dihydroxyacetone phosphate + Hydrogen Ion => NAD + Glycerol 3-phosphate; catalysed by Glycerol-3-phosphate dehydrogenase [NAD(+)], cytoplasmic (GPD1)
2. Isododecanoyl-CoA + Glycerol 3-phosphate => Coenzyme A + LPA(i-12:0/0:0); catalysed by Glycerol-3-phosphate acyltransferase 1, mitochondrial (GPAM)
3. LPA(i-12:0/0:0) + Anteisotridecanoyl-CoA => Coenzyme A + PA(i-12:0/a-13:0); catalysed by 1-acyl-sn-glycerol-3-phosphate acyltransferase epsilon (AGPAT5)
4. Cytidine triphosphate + PA(i-12:0/a-13:0) => CDP-DG(i-12:0/a-13:0) + Pyrophosphate; catalysed by Phosphatidate cytidylyltransferase 2 (CDS2); EC 2.7.7.41
5. CDP-DG(i-12:0/a-13:0) + Glycerol 3-phosphate => Cytidine monophosphate + PGP(i-12:0/a-13:0); catalysed by CDP-diacylglycerol--glycerol-3-phosphate 3-phosphatidyltransferase, mitochondrial (PGS1); EC 2.7.8.5
6. Water + PGP(i-12:0/a-13:0) => PG(i-12:0/a-13:0) + Phosphate; catalysed by Phosphatidylglycerophosphatase and protein-tyrosine phosphatase 1 (PTPMT1)
7. CDP-DG(a-21:0/i-14:0) + PG(i-12:0/a-13:0) => Cytidine monophosphate + CL(i-12:0/a-13:0/a-21:0/i-14:0); catalysed by Cardiolipin synthase (CRLS1)

## Linked pathways
Glycolysis via Dihydroxyacetone phosphate

## Proteins
Phosphatidate cytidylyltransferase 2 (CDS2, O95674); Cardiolipin synthase (CRLS1, Q9UJA2); CDP-diacylglycerol--glycerol-3-phosphate 3-phosphatidyltransferase, mitochondrial (PGS1, Q32NB8); Glycerol-3-phosphate acyltransferase 1, mitochondrial (GPAM, Q9HCL2); Glycerol-3-phosphate dehydrogenase [NAD(+)], cytoplasmic (GPD1, P21695); Phosphatidylglycerophosphatase and protein-tyrosine phosphatase 1 (PTPMT1, Q8WUK0); 1-acyl-sn-glycerol-3-phosphate acyltransferase epsilon (AGPAT5, Q9NUQ2)

## Metabolites
Anteisotridecanoyl-CoA; CDP-DG(a-21:0/i-14:0); CDP-DG(i-12:0/a-13:0); CL(i-12:0/a-13:0/a-21:0/i-14:0); Coenzyme A; Cytidine monophosphate; Cytidine triphosphate; Dihydroxyacetone phosphate; Glycerol 3-phosphate; Hydrogen Ion; Isododecanoyl-CoA; LPA(i-12:0/0:0); NAD; NADH; PA(i-12:0/a-13:0); PG(i-12:0/a-13:0); PGP(i-12:0/a-13:0); Phosphate; Pyrophosphate; Water

## References
PMID 16678169, PMID 21173190, PMID 22409430, PMID 18238778, PMID 16460752, PMID 24549054, PMID 7772607, PMID 14702039, PMID 17974005